AGORA2 Haemophilus influenzae Rd KW20: Tetrahydrobiopterin metabolism
Organism: Haemophilus influenzae Rd KW20
3 reactions and 2 genes.
Reactions are grouped by the subsystem they have in other AGORA2 strains.

reaction | equation | compartment | EC | gene rule | PMID
6, 7-Dihydropteridine Reductase | 6,7-dihydrobiopterin + H+ + NADH → NAD+ + 5,6,7,8-tetrahydrobiopterin | cytoplasm | 1.5.1.34 | HI1278 | -
GTP Cyclohydrolase I | GTP + H2O → 7,8-dihydroneopterin 3-triphosphate(4-) + Formate + H+ | cytoplasm | 3.5.4.16 | 71421.8.1509_1.peg | -
NADPH:6, 7-Dihydropteridine Oxidoreductase Ec:1.5.1.34 | 6,7-dihydrobiopterin + H+ + NADPH → NADP+ + 5,6,7,8-tetrahydrobiopterin | cytoplasm | - | HI1278 | -

Genes: HI1278, 71421.8.1509_1.peg